Cardiolipin Biosynthesis CL(14:0/18:1(9Z)/18:1(9Z)/20:4(8Z,11Z,14Z,17Z)) (SMP0096765, PW097788)

Organism: Drosophila melanogaster
Category: Metabolite Pathway / Metabolic

Description:
Cardiolipin (CL) is an important component of the inner mitochondrial membrane where it constitutes about 20% of the total lipid composition. It is essential for the optimal function of numerous enzymes that are involved in mitochondrial energy metabolism (Wikipedia). Cardiolipin biosynthesis occurs mainly in the mitochondria, but there also exists an alternative synthesis route for CDP-diacylglycerol that takes place in the endoplasmic reticulum. This second route may supplement this pathway. All membrane-localized enzymes are coloured dark green in the image. First, dihydroxyacetone phosphate (or glycerone phosphate) from glycolysis is used by the cytosolic enzyme glycerol-3-phosphate dehydrogenase [NAD(+)] to synthesize sn-glycerol 3-phosphate. Second, the mitochondrial outer membrane enzyme glycerol-3-phosphate acyltransferase esterifies an acyl-group to the sn-1 position of sn-glycerol 3-phosphate to form 1-acyl-sn-glycerol 3-phosphate (lysophosphatidic acid or LPA). Third, the enzyme 1-acyl-sn-glycerol-3-phosphate acyltransferase converts LPA into phosphatidic acid (PA or 1,2-diacyl-sn-glycerol 3-phosphate) by esterifying an acyl-group to the sn-2 position of the glycerol backbone. PA is then transferred to the inner mitochondrial membrane to continue cardiolipin synthesis. Fourth, magnesium-dependent phosphatidate cytidylyltransferase catalyzes the conversion of PA into CDP-diacylglycerol. Fifth, CDP-diacylglycerol--glycerol-3-phosphate 3-phosphatidyltransferase synthesizes phosphatidylglycerophosphate (PGP). Sixth, phosphatidylglycerophosphatase and protein-tyrosine phosphatase dephosphorylates PGP to form phosphatidylglycerol (PG). Last, cardiolipin synthase catalyzes the synthesis of cardiolipin by transferring a phosphatidyl group from a second CDP-diacylglycerol to PG. It requires a divalent metal cation cofactor.

Steps:
1. NADH + Dihydroxyacetone phosphate + Hydrogen Ion => NAD + Glycerol 3-phosphate; catalysed by Glycerol-3-phosphate dehydrogenase [NAD(+)], cytoplasmic (Gpdh)
2. Tetradecanoyl-CoA + Glycerol 3-phosphate => Coenzyme A + LPA(14:0/0:0); catalysed by BcDNA.GH07066 (mino)
3. Oleoyl-CoA + LPA(14:0/0:0) => Coenzyme A + PA(14:0/18:1(9Z)); catalysed by 1-acyl-sn-glycerol-3-phosphate acyltransferase (Agpat1)
4. Transport: PA(14:0/18:1(9Z)) [Mitochondrial Outer Membrane] => PA(14:0/18:1(9Z)) [Mitochondrial Inner Membrane]
5. Cytidine triphosphate + PA(14:0/18:1(9Z)) => CDP-DG(14:0/18:1(9Z)) + Pyrophosphate; catalysed by Phosphatidate cytidylyltransferase (CdsA-RA); EC 2.7.7.41
6. CDP-DG(14:0/18:1(9Z)) + Glycerol 3-phosphate => Cytidine monophosphate + PGP(14:0/18:1(9Z)); catalysed by CDP-diacylglycerol--glycerol-3-phosphate 3-phosphatidyltransferase (PL D); EC 2.7.8.5
7. Water + PGP(14:0/18:1(9Z)) => PG(14:0/18:1(9Z)) + Phosphate; catalysed by Phosphatidylglycerophosphatase and protein-tyrosine phosphatase 1 (PTPMT1)
8. PG(14:0/18:1(9Z)) + CDP-DG(18:1(9Z)/20:4(8Z,11Z,14Z,17Z)) => Cytidine monophosphate + CL(14:0/18:1(9Z)/18:1(9Z)/20:4(8Z,11Z,14Z,17Z)); catalysed by Probable cardiolipin synthase (CMP-forming) (CLS)

Linked pathways:
Glycolysis via Dihydroxyacetone phosphate

Proteins:
Phosphatidate cytidylyltransferase (CdsA-RA, B6IDT4); BcDNA.GH07066 (mino, Q9Y137); 1-acyl-sn-glycerol-3-phosphate acyltransferase (Agpat1, Q9VYJ4); Glycerol-3-phosphate dehydrogenase [NAD(+)], cytoplasmic (Gpdh, Q9VML0); CDP-diacylglycerol--glycerol-3-phosphate 3-phosphatidyltransferase (PL D, Q9VE36); Phosphatidylglycerophosphatase and protein-tyrosine phosphatase 1 (PTPMT1, Q9VCI6); Probable cardiolipin synthase (CMP-forming) (CLS, Q9VBN4)

Metabolites:
CDP-DG(14:0/18:1(9Z)); CDP-DG(18:1(9Z)/20:4(8Z,11Z,14Z,17Z)); CL(14:0/18:1(9Z)/18:1(9Z)/20:4(8Z,11Z,14Z,17Z)); Coenzyme A; Cytidine monophosphate; Cytidine triphosphate; Dihydroxyacetone phosphate; Glycerol 3-phosphate; Hydrogen Ion; LPA(14:0/0:0); NAD; NADH; Oleoyl-CoA; PA(14:0/18:1(9Z)); PG(14:0/18:1(9Z)); PGP(14:0/18:1(9Z)); Phosphate; Pyrophosphate; Tetradecanoyl-CoA; Water

References:
PMID 21676256, PMID 22409430, PMID 21985965, PMID 10731132, PMID 12537568, PMID 12537572